887325.3 (emmamglass/ProbioticsAndWomensHealth): Starch and sucrose metabolism
Organism: Lachnoanaerobaculum saburreum DSM 3986
19 reactions and 34 genes.
The model file names no subsystems; reactions are grouped by the subsystem or pathway that their identifiers have in BiGG, VMH, KEGG or MetaCyc, so a group may be only a fragment of its pathway.
Gene identifiers with a prefix, such as lua:D4A81_10650, appear to be sequence matches in KEGG and can belong to other species.

1. Sucrose:Phosphate Alpha-D-Glucosyltransferase, EC 2.4.1.7
   Phosphate + Sucrose <=> D-Fructose + Glucose-1-phosphate  (cytosol)
   Genes: lua:D4A81_10650

2. Beta-Fructofuranosidase, EC 3.2.1.26
   H2O + 6-Phosphosucrose <=> D-glucose-6-phosphate + D-Fructose  (cytosol)
   Genes: cdy:F3K33_19785 or lua:D4A81_12110 or lua:D4A81_13030

3. Ctp:Alpha-D-Glucose-1-Phosphate Cytidylyltransferase, EC 2.7.7.33
   CTP + Glucose-1-phosphate <=> CDP-glucose + PPi  (cytosol)
   Genes: lua:D4A81_02490

4. 1,4-alpha-D-Glucan:orthophosphate alpha-D-glucosyltransferase, EC 2.4.1.1
   Amylose + Glucose-1-phosphate <=> Starch + Phosphate  (cytosol)
   Genes: lua:D4A81_06700 or lua:D4A81_06685 or lua:D4A81_12565 or lua:D4A81_06690 or lua:D4A81_04705

5. Adenosine Diphosphate Glucose Pyrophosphorylase, EC 2.7.7.27
   ATP + Glucose-1-phosphate => ADPglucose + PPi  (cytosol)
   Genes: lua:D4A81_07885 or lua:D4A81_07880

6. D-Glucoside glucohydrolase, EC 3.2.1.21
   D-Glucoside + H2O <=> D-Glucose + ROH  (cytosol)
   Genes: lua:D4A81_01975 or noa:BKM31_32915 or lacy:A4V08_36015 or lua:D4A81_01985 or now:GBF35_11770 or blg:BIL_19840

7. Cellobiose Glucohydrolase, EC 3.2.1.21
   CELB + H2O <=> 2 beta-D-Glucose  (cytosol)
   Genes: lua:D4A81_01975 or noa:BKM31_32915 or lacy:A4V08_36015 or lua:D4A81_01985 or now:GBF35_11770 or blg:BIL_19840

8. Isomaltose 6-alpha-D-glucanohydrolase, EC 3.2.1.10
   Brachiose + H2O <=> beta-D-Glucose + ALPHA-D-GLUCOSE  (cytosol)
   Genes: lua:D4A81_12585 or lua:D4A81_12560

9. maltose glucohydrolase, EC 3.2.1.20
   Maltose + H2O <=> 2 ALPHA-D-GLUCOSE  (cytosol)
   Genes: lua:D4A81_01150 or aft:BBF96_01660

10. R06088, EC 3.2.1.20, 3.2.1.26, 3.2.1.48
   H2O + Sucrose <=> ALPHA-D-GLUCOSE + FRUCTOSE  (cytosol)
   Genes: lua:D4A81_01150 or cdy:F3K33_19785 or lua:D4A81_12110 or lua:D4A81_13030 or aft:BBF96_01660

11. Alpha,Alpha-Trehalose-6-Phosphate Phosphoglucohydrolase, EC 3.2.1.122
   H2O + Trehalose 6-phosphate <=> ALPHA-D-GLUCOSE + 6-O-phosphonato-alpha-D-glucopyranose  (cytosol)
   Genes: cle:Clole_3450 or elp:P12B_c3817

12. Maltose:phosphate 1-beta-D-glucosyltransferase, EC 2.4.1.8
   beta-D-Glucose 1-phosphate + ALPHA-D-GLUCOSE => Phosphate + Maltose  (cytosol)
   Genes: cazo:G3A45_08065

13. Maltose-6'-phosphate 6-phosphoglucohydrolase, EC 3.2.1.122
   maltose-6-phosphate + H2O <=> ALPHA-D-GLUCOSE + 6-O-phosphonato-alpha-D-glucopyranose  (cytosol)
   Genes: elp:P12B_c3817

14. Hexokinase, EC 2.7.1.1, 2.7.1.4
   FRUCTOSE + ATP <=> ADP + H+ + 6-O-phosphonato-beta-D-fructofuranose  (cytosol)
   Genes: cthm:CFE_0367 or lua:D4A81_03970

15. beta-D-Glucose 1-phosphate 1,6-phosphomutase, EC 5.4.2.6
   beta-D-Glucose 1-phosphate <=> beta-D-Glucose 6-phosphate  (cytosol)
   Genes: cbut:ATN24_19360 or csh:Closa_0870 or aarg:Aargi30884_05980 or rbp:B6259_02045

16. rxn11965, EC 2.7.1.69
   TRHL + Protein N-pros-phosphohistidine <=> Trehalose 6-phosphate + Protein histidine  (cytosol)
   Genes: arf:AR1Y2_0653

17. R06212, EC 2.7.1.69
   Sucrose + Protein N-pros-phosphohistidine <=> 6-Phosphosucrose + Protein histidine  (cytosol)
   Genes: blab:EYS05_06370

18. UDPglucose:D-fructose-6-phosphate 2-alpha-D-glucosyltransferase, EC 2.4.1.14
   UDP-glucose + D-fructose-6-phosphate <=> 6-Phosphosucrose + UDP  (cytosol)

19. UDP glucuronic epimerase, EC 5.1.3.6
   UDPglucuronate <=> UDPgalacturonate  (cytosol)
   Genes: absi:A9CBEGH2_21840

Genes: lua:D4A81_10650, lua:D4A81_01975, noa:BKM31_32915, lacy:A4V08_36015, lua:D4A81_01985, now:GBF35_11770, blg:BIL_19840, lua:D4A81_02490, cthm:CFE_0367, lua:D4A81_03970, cbut:ATN24_19360, csh:Closa_0870, aarg:Aargi30884_05980, rbp:B6259_02045, arf:AR1Y2_0653, blab:EYS05_06370, lua:D4A81_06700, lua:D4A81_06685, lua:D4A81_12565, lua:D4A81_06690, lua:D4A81_04705, lua:D4A81_01150, aft:BBF96_01660, cdy:F3K33_19785, lua:D4A81_12110, lua:D4A81_13030, cle:Clole_3450, elp:P12B_c3817, cazo:G3A45_08065, lua:D4A81_07885, lua:D4A81_07880, lua:D4A81_12585, lua:D4A81_12560, absi:A9CBEGH2_21840